Exchange and demand reactions in Moritella viscosa
Subsystem of KBase model GCF_000953735.1, a genome-scale metabolic model of Moritella viscosa. It holds 112 reactions.

Boundary reactions, extracellular space, leaves the system: Gly-Gln; L-Serine; Menaquinone 8; Amylotriose; BET; Gly-Cys; D-Alanine; L-Aspartate; D-Mannitol; L-methionine R-oxide; Gly-Met; Spermidine; Maltohexaose; gly-asp-L; Vitamin B12; N-Acetyl-D-glucosamine; L-Alanine; Fumarate; Gly-Phe; Ornithine; Thyminose; Glycerol-3-phosphate; Thiamin; D-Methionine; Phenylpropanoate; Sorbitol; Hg2+; Sucrose; Maltose; Nitrite; 2-Demethylmenaquinol 8; Ala-His; Uracil; Ursin; Cys-Gly; Menaquinol 8; L-Valine; Ala-Gln; Cd2+; Cbl; L-alanylglycine; Ala-Leu; L-Methionine S-oxide; L-Glutamate; GLUM; L-Histidine; Pb; L-Methionine; PAN; CO2; Succinate; Vitamin B12r; L-Arginine; Gly-Tyr; ala-L-asp-L; Gly-Leu; L-Lysine; ala-L-glu-L; Nitrate; Ferrichrome; gly-glu-L; met-L-ala-L; ocdca; L-Tyrosine; Palmitate; L-Leucine; 4-Hydroxy-benzylalcohol; D-Ribose; gly-pro-L; Myristic acid; Glycerol; PPi; TRHL; Putrescine; Cadaverine; L-Proline; Salicin; L-Isoleucine; Dulcose; D-Mannose; L-Lactate; XAN; HYXN; Choline; Formate; ala-L-Thr-L; Fe(III)dicitrate; gly-asn-L; Citrate; D-Fructose; 2-Demethylmenaquinone 8.
Boundary reactions, extracellular space, both ways: Fe2+; Ca2+; O2; H+; Sulfate; Mn2+; Cl-; fe3; K+; Co2+; Phosphate; Cu2+; Zn2+; Mg; D-Glucose; NH3; Na+; H2O.
Boundary reactions, cytosol, leaves the system: Biomass; glycogen(n-1); S-Adenosyl-4-methylthio-2-oxobutanoate.